AGORA2 Lactobacillus brevis ATCC 367: Alanine and aspartate metabolism
Organism: Lactobacillus brevis ATCC 367
7 reactions and 9 genes.
Reactions are grouped by the subsystem they have in other AGORA2 strains.

1. Alanine dehydrogenase (EC 1.4.1.1) (ALAD_R)
   L-alanine + H2O + NAD+ <=> H+ + NADH + Ammonium + Pyruvate  (cytoplasm)
   Genes: 387344.13.peg.1025

2. Alanine Racemase (ALAR), EC 5.1.1.1
   L-alanine <=> D-alanine  (cytoplasm)
   Genes: 387344.13.peg.498

3. D-alanine--D-alanine ligase (EC 6.3.2.4) (ALAALA)
   2 D-alanine + ATP => ADP + D-Alanyl-D-alanine + H+ + phosphate  (cytoplasm)
   Genes: 387344.13.peg.1201

4. Asparagine Synthase (Glutamine-Hydrolysing) (ASNS1), EC 6.3.5.4
   L-aspartate + ATP + L-glutamine + H2O => AMP + L-asparagine + L-glutamate + H+ + Diphosphate  (cytoplasm)
   Genes: 387344.13.peg.1426

5. L-Asparagine Amidohydrolase / Cyanoamino Acid Metabolism / Nitrogen Metabolism Ec:3.5.1.1 Ec:3.5.1.38 (r0127)
   L-asparagine + H2O => L-aspartate + Ammonium  (cytoplasm)
   Genes: 387344.13.peg.1734

6. asparagine synthetase (ASNS2), EC 6.3.1.1
   L-aspartate + ATP + Ammonium => AMP + L-asparagine + H+ + Diphosphate  (cytoplasm)
   Genes: 387344.13.peg.1552

7. Aspartate Transaminase (ASPTA), EC 2.6.1.1
   2-Oxoglutarate + L-aspartate <=> L-glutamate + Oxaloacetate  (cytoplasm)
   Genes: 387344.13.peg.1919 or 387344.13.peg.297 or 387344.15.peg.825

Genes: 387344.13.peg.1201, 387344.13.peg.1025, 387344.13.peg.498, 387344.13.peg.1426, 387344.13.peg.1552, 387344.13.peg.1919, 387344.13.peg.297, 387344.15.peg.825, 387344.13.peg.1734